One subsystem of AGORA2 Staphylococcus epidermidis NIH04008, a genome-scale metabolic model of Staphylococcus epidermidis NIH04008, version 2.01: 4 reactions and 4 genes.

1. Dimethylallyltranstransferase, EC 2.5.1.1
   Dimethylallyl diphosphate + Isopentenyl diphosphate → Geranyl diphosphate + Diphosphate  (cytosol)
   Genes: unknown genes and HMPREF9972_RS02755 and unknown gene
   Rhea 22411; KEGG R01658; MetaNetX MNXR97512

2. Geranyltranstransferase, EC 2.5.1.10
   Geranyl diphosphate + Isopentenyl diphosphate → Farnesyl diphosphate + Diphosphate  (cytosol)
   Genes: (unknown gene and HMPREF9972_RS02755 and unknown genes or HMPREF9972_RS02755
   Rhea 19364; KEGG R02003; MetaNetX MNXR99634

3. Farnesyltranstransferase, EC 2.5.1.29
   Farnesyl diphosphate + Isopentenyl diphosphate → 2-trans,6-trans,10-trans-geranylgeranyl diphosphate(3-) + Diphosphate  (cytosol)
   Genes: HMPREF9972_RS10655 or HMPREF9972_RS10665
   MetaNetX MNXR55435

4. Farnesyltranstransferase (Trans, Trans, Cis-Geranylgeranyl Diphosphate-Generating), EC 2.5.1.-
   Farnesyl diphosphate + Isopentenyl diphosphate → Diphosphate + trans,trans,cis-Geranylgeranyl diphosphate  (cytosol)
   Genes: HMPREF9972_RS06925
   MetaNetX MNXR99666

Subsystem: Cholesterol metabolism